# Cardiolipin Biosynthesis CL(i-13:0/i-17:0/i-14:0/i-15:0) (SMP0058659, PW059584)

Organism: Homo sapiens
Category: Disease

## Reactions and transport
1. NADH + Dihydroxyacetone phosphate + Hydrogen Ion => NAD + Glycerol 3-phosphate; catalysed by Glycerol-3-phosphate dehydrogenase [NAD(+)], cytoplasmic (GPD1)
2. Isotridecanoyl-CoA + Glycerol 3-phosphate => Coenzyme A + LPA(i-13:0/0:0); catalysed by Glycerol-3-phosphate acyltransferase 1, mitochondrial (GPAM)
3. LPA(i-13:0/0:0) + Isoheptadecanoyl-CoA => Coenzyme A + PA(i-13:0/i-17:0); catalysed by 1-acyl-sn-glycerol-3-phosphate acyltransferase epsilon (AGPAT5)
4. Cytidine triphosphate + PA(i-13:0/i-17:0) => CDP-DG(i-13:0/i-17:0) + Pyrophosphate; catalysed by Phosphatidate cytidylyltransferase 2 (CDS2); EC 2.7.7.41
5. CDP-DG(i-13:0/i-17:0) + Glycerol 3-phosphate => Cytidine monophosphate + PGP(i-13:0/i-17:0); catalysed by CDP-diacylglycerol--glycerol-3-phosphate 3-phosphatidyltransferase, mitochondrial (PGS1); EC 2.7.8.5
6. Water + PGP(i-13:0/i-17:0) => PG(i-13:0/i-17:0) + Phosphate; catalysed by Phosphatidylglycerophosphatase and protein-tyrosine phosphatase 1 (PTPMT1)
7. PG(i-13:0/i-17:0) + CDP-DG(i-14:0/i-15:0) => Cytidine monophosphate + CL(i-13:0/i-17:0/i-14:0/i-15:0); catalysed by Cardiolipin synthase (CRLS1)

## Linked pathways
Glycolysis via Dihydroxyacetone phosphate

## Proteins
Phosphatidate cytidylyltransferase 2 (CDS2, O95674); Cardiolipin synthase (CRLS1, Q9UJA2); CDP-diacylglycerol--glycerol-3-phosphate 3-phosphatidyltransferase, mitochondrial (PGS1, Q32NB8); Glycerol-3-phosphate acyltransferase 1, mitochondrial (GPAM, Q9HCL2); Glycerol-3-phosphate dehydrogenase [NAD(+)], cytoplasmic (GPD1, P21695); Phosphatidylglycerophosphatase and protein-tyrosine phosphatase 1 (PTPMT1, Q8WUK0); 1-acyl-sn-glycerol-3-phosphate acyltransferase epsilon (AGPAT5, Q9NUQ2)

## Metabolites
CDP-DG(i-13:0/i-17:0); CDP-DG(i-14:0/i-15:0); CL(i-13:0/i-17:0/i-14:0/i-15:0); Coenzyme A; Cytidine monophosphate; Cytidine triphosphate; Dihydroxyacetone phosphate; Glycerol 3-phosphate; Hydrogen Ion; Isoheptadecanoyl-CoA; Isotridecanoyl-CoA; LPA(i-13:0/0:0); NAD; NADH; PA(i-13:0/i-17:0); PG(i-13:0/i-17:0); PGP(i-13:0/i-17:0); Phosphate; Pyrophosphate; Water

## Description
Cardiolipin (CL) is an important component of the inner mitochondrial membrane where it constitutes about 20% of the total lipid composition. It is essential for the optimal function of numerous enzymes that are involved in mitochondrial energy metabolism. (Wikipedia) Cardiolipin biosynthesis occurs mainly in the mitochondria, but there also exists an alternative synthesis route for CDP-diacylglycerol that takes place in the endoplasmic reticulum. This second route may supplement this pathway. All membrane-localized enzymes are coloured dark green in the image. First, dihydroxyacetone phosphate (or glycerone phosphate) from glycolysis is used by the cytosolic enzyme glycerol-3-phosphate dehydrogenase [NAD(+)] to synthesize sn-glycerol 3-phosphate. Second, the mitochondrial outer membrane enzyme glycerol-3-phosphate acyltransferase esterifies an acyl-group to the sn-1 position of sn-glycerol 3-phosphate to form 1-acyl-sn-glycerol 3-phosphate (lysophosphatidic acid or LPA). Third, the enzyme 1-acyl-sn-glycerol-3-phosphate acyltransferase converts LPA into phosphatidic acid (PA or 1,2-diacyl-sn-glycerol 3-phosphate) by esterifying an acyl-group to the sn-2 position of the glycerol backbone. PA is then transferred to the inner mitochondrial membrane to continue cardiolipin synthesis. Fourth, magnesium-dependent phosphatidate cytidylyltransferase catalyzes the conversion of PA into CDP-diacylglycerol. Fifth, CDP-diacylglycerol--glycerol-3-phosphate 3-phosphatidyltransferase synthesizes phosphatidylglycerophosphate (PGP). Sixth, phosphatidylglycerophosphatase and protein-tyrosine phosphatase dephosphorylates PGP to form phosphatidylglycerol (PG). Last, cardiolipin synthase catalyzes the synthesis of cardiolipin by transferring a phosphatidyl group from a second CDP-diacylglycerol to PG. It requires a divalent metal cation cofactor. Newly synthesized cardiolipins undergo remodeling, a process carried out by the enzyme tafazzin. A mutated tafazzin gene disrupts this post-synthetic remodeling and causes Barth syndrome (BTHS), an X-linked human disease (PMID: 16973164). BTHS patients seem to lack acyl specificity and consequently, many potential cardiolipin species can exist (PMID: 16226238).

## References
PMID 16678169, PMID 21173190, PMID 22409430, PMID 18238778, PMID 16460752, PMID 24549054, PMID 7772607, PMID 14702039, PMID 17974005